Pyruvate metabolism in Desulfohalobium retbaense (strain DSM 5692)
Subsystem of Path2Models BMID000000140649, a genome-scale metabolic model of Desulfohalobium retbaense (strain DSM 5692). It holds 30 reactions and 54 genes.
The model assigns no subsystems; reactions are grouped by the KEGG pathway of their KEGG reaction, so a group may be only a fragment of its pathway. Arrows are two-way because the pipeline did not curate directions.

1. acetyl-CoA:phosphate acetyltransferase (MNXR4502_i), EC 2.3.1.8
   CoA + acetyl phosphate(2-) <=> acetyl-CoA(4-) + phosphate  (intracellular)
   Genes: Dret_1035 or MetaCyc_GHRJ_1055_MONOMER

2. acetyl-CoA:3-methyl-2-oxobutanoate C-acetyltransferase (thioester-hydrolysing, carboxymethyl-forming) (MNXR3135_i), EC 2.3.3.13, 4.1.3.12
   H2O + acetyl-CoA(4-) + 3-methyl-2-oxobutanoate <=> H(+) + CoA + (2S)-2-isopropylmalate(2-)  (intracellular)
   Genes: Dret_1459 or Dret_1706 or MetaCyc_GHRJ_1485_MONOMER

3. acetyl-CoA:glyoxylate C-acetyltransferase (thioester-hydrolysing, carboxymethyl-forming) (MNXR3388_i), EC 2.3.3.9, 4.1.3.2
   H2O + acetyl-CoA(4-) + glyoxylate <=> H(+) + CoA + (S)-malate  (intracellular)
   Genes: Dret_0331 or MetaCyc_GHRJ_333_MONOMER

4. (S)-malate hydro-lyase (fumarate-forming) (MNXR2338_i), EC 4.2.1.2
   H2O + fumarate(2-) <=> (S)-malate  (intracellular)
   Genes: Dret_1068 or Dret_1069 or MetaCyc_GHRJ_1090_MONOMER

5. (S)-Malate:NADP+ oxidoreductase(oxaloacetate-decarboxylating) (MNXR3471_i), EC 1.1.1.38, 1.1.1.39, 1.1.1.40, 4.1.1.3
   CO(2) + pyruvate + NADPH <=> NADP(+) + (S)-malate  (intracellular)
   Genes: Dret_0778 or MetaCyc_GHRJ_791_MONOMER

6. (S)-malate:NAD+ oxidoreductase (decarboxylating) (MNXR3470_i), EC 1.1.1.38, 1.1.1.39, 1.1.1.40, 4.1.1.3
   NAD(+) + (S)-malate <=> NADH(2-) + CO(2) + pyruvate  (intracellular)
   Genes: Dret_0778 or MetaCyc_GHRJ_791_MONOMER

7. pyruvate:thiamin diphosphate acetaldehydetransferase (decarboxylating) (MNXR59103_i), EC 1.2.4.1, 2.2.1.6, 4.1.1.1
   H(+) + H(+) + pyruvate + Thiamine diphosphate <=> CO(2) + 2-Hydroxyethyl-ThPP  (intracellular)
   Genes: Dret_1661 or Dret_1662 or Dret_1580

8. R03270 (MNXR59470_i), EC 1.2.4.1
   H(+) + [Dihydrolipoyllysine-residue acetyltransferase] S-acetyldihydrolipoyllysine + Thiamine diphosphate <=> 2-Hydroxyethyl-ThPP + Enzyme N6-(lipoyl)lysine  (intracellular)
   Genes: Dret_1580

9. enzyme N6-(dihydrolipoyl)lysine:NAD+ oxidoreductase (MNXR60456_i), EC 1.8.1.4
   H(+) + NADH(2-) + Enzyme N6-(lipoyl)lysine <=> dihydrolipoylprotein + NAD(+)  (intracellular)
   Genes: Dret_1580 or Dret_0089 or Dret_0090 or Dret_0091 or Dret_0092 or Dret_0515 or Dret_0516 or Dret_1400 or Dret_1401 or Dret_1402 or Dret_1403

10. acetyl-CoA:enzyme N6-(dihydrolipoyl)lysine S-acetyltransferase (MNXR15075_i), EC 2.3.1.12
   dihydrolipoylprotein + acetyl-CoA(4-) <=> CoA + [Dihydrolipoyllysine-residue acetyltransferase] S-acetyldihydrolipoyllysine  (intracellular)
   Genes: Dret_1580

11. (S)-malate:NAD+ oxidoreductase (MNXR3464_i), EC 1.1.1.299, 1.1.1.37, 1.1.1.38
   H(+) + NADH(2-) + oxaloacetate <=> NAD(+) + (S)-malate  (intracellular)

12. (S)-Lactate:NAD+ oxidoreductase (MNXR3215_i), EC 1.1.1.27
   H(+) + NADH(2-) + pyruvate <=> (S)-lactate + NAD(+)  (intracellular)

13. (R)-Lactate:NAD+ oxidoreductase (MNXR3212_i), EC 1.1.1.28
   H(+) + NADH(2-) + pyruvate <=> (R)-lactate + NAD(+)  (intracellular)

14. acetaldehyde:NAD+ oxidoreductase (CoA-acetylating) (MNXR353_i), EC 1.2.1.10
   H(+) + NADH(2-) + acetyl-CoA(4-) <=> CoA + acetaldehyde + NAD(+)  (intracellular)

15. pyruvate:ferredoxin 2-oxidoreductase (CoA-acetylating) (MNXR56605_i), EC 1.2.7.-, 1.2.7.1
   H(+) + CO(2) + reduced ferredoxin + acetyl-CoA(4-) <=> CoA + oxidized ferredoxin + pyruvate  (intracellular)
   Genes: Dret_1580 or Dret_1036 or MetaCyc_GHRJ_91_MONOMER or MetaCyc_GHRJ_521_MONOMER or MetaCyc_GHRJ_1056_MONOMER or MetaCyc_GHRJ_1426_MONOMER

16. ATP:pyruvate 2-O-phosphotransferase (MNXR4545_i), EC 2.7.1.40
   pyruvate + ATP <=> H(+) + ADP + phosphoenolpyruvate  (intracellular)
   Genes: Dret_2252 or Dret_2164 or Dret_0098 or Dret_0691 or Dret_0704 or Dret_1010 or MetaCyc_GHRJ_2308_MONOMER

17. ATP:pyruvate,water phosphotransferase (MNXR4414_i), EC 2.7.9.2
   H2O + pyruvate + ATP <=> 2 H(+) + AMP + phosphoenolpyruvate + phosphate  (intracellular)
   Genes: Dret_0098 or Dret_0691 or Dret_0704 or Dret_1010 or Dret_2252 or MetaCyc_GHRJ_701_MONOMER

18. NTP:pyruvate O2-phosphotransferase (MNXR15015_i), EC 2.7.1.40
   pyruvate + ribonucleoside triphosphate <=> ribonucleoside diphosphate + phosphoenolpyruvate  (intracellular)
   Genes: Dret_2252 or Dret_0098 or Dret_0691 or Dret_0704 or Dret_1010

19. ATP:oxaloacetate carboxy-lyase (transphosphorylating;phosphoenolpyruvate-forming) (MNXR4383_i), EC 4.1.1.49
   CO(2) + ADP + phosphoenolpyruvate <=> ATP + oxaloacetate  (intracellular)

20. Pyruvate:carbon-dioxide ligase (ADP-forming) (MNXR4112_i), EC 6.4.1.1
   pyruvate + ATP + bicarbonate <=> H(+) + oxaloacetate + ADP + phosphate  (intracellular)
   Genes: Dret_0690 or Dret_2308 or MetaCyc_GHRJ_700_MONOMER or MetaCyc_GHRJ_2366_MONOMER or MetaCyc_GHRJ_1144_MONOMER

21. oxaloacetate carboxy-lyase (pyruvate-forming) (MNXR3932_i), EC 1.1.1.38, 1.1.1.40, 4.1.1.-, 4.1.1.3
   H(+) + oxaloacetate <=> CO(2) + pyruvate  (intracellular)
   Genes: Dret_0690 or Dret_2308

22. Acetyl-CoA:formate C-acetyltransferase (MNXR4175_i), EC 1.97.1.4, 2.3.1.54
   CoA + pyruvate <=> acetyl-CoA(4-) + formate  (intracellular)
   Genes: Dret_1580

23. acetyl adenylate:CoA acetyltransferase (MNXR56276_i), EC 6.2.1.1
   H(+) + AMP + acetyl-CoA(4-) <=> CoA + acetyl AMP  (intracellular)
   Genes: Dret_0818 or Dret_2132 or Dret_2481

24. ATP:acetate adenylyltransferase (MNXR56306_i), EC 6.2.1.1
   H(+) + acetate + ATP <=> diphosphate(3-) + acetyl AMP  (intracellular)
   Genes: Dret_0818 or Dret_2132 or Dret_2481

25. diphosphate:acetate phosphotransferase (MNXR8294_i), EC 2.7.2.12
   acetyl phosphate(2-) + phosphate <=> diphosphate(3-) + acetate  (intracellular)
   Genes: Dret_1034

26. ATP:acetate phosphotransferase (MNXR390_i), EC 2.7.2.1, 2.7.2.15
   acetyl phosphate(2-) + ADP <=> acetate + ATP  (intracellular)
   Genes: Dret_1034 or MetaCyc_GHRJ_1054_MONOMER

27. Acetyl phosphate phosphohydrolase (MNXR461_i), EC 3.6.1.7
   H2O + acetyl phosphate(2-) <=> H(+) + acetate + phosphate  (intracellular)
   Genes: Dret_1283

28. Acetate:CoA ligase (ADP-forming) (MNXR9724_i), EC 6.2.1.13
   CoA + acetate + ATP <=> acetyl-CoA(4-) + ADP + phosphate  (intracellular)
   Genes: Dret_0818 or Dret_2132 or Dret_2481 or MetaCyc_GHRJ_2179_MONOMER

29. Acetyl-CoA:carbon-dioxide ligase (ADP-forming) (MNXR358_i), EC 6.4.1.2
   H(+) + malonyl-CoA(5-) + ADP + phosphate <=> acetyl-CoA(4-) + ATP + bicarbonate  (intracellular)
   Genes: Dret_1121

30. Succinate:ubiquinone oxidoreductase (MNXR35686_i), EC 1.3.5.1
   succinate(2-) + Ubiquinone <=> Ubiquinol + fumarate(2-)  (intracellular)
   Genes: Dret_1065 or Dret_1066 or Dret_1067

Genes: Dret_2252, Dret_2164, Dret_0098, Dret_0691, Dret_0704, Dret_1010, MetaCyc_GHRJ_2308_MONOMER, Dret_1580, Dret_0089, Dret_0090, Dret_0091, Dret_0092, Dret_0515, Dret_0516, Dret_1400, Dret_1401, Dret_1402, Dret_1403, Dret_1068, Dret_1069, MetaCyc_GHRJ_1090_MONOMER, Dret_0690, Dret_2308, MetaCyc_GHRJ_700_MONOMER, MetaCyc_GHRJ_2366_MONOMER, MetaCyc_GHRJ_1144_MONOMER, Dret_1459, Dret_1706, MetaCyc_GHRJ_1485_MONOMER, Dret_1035, MetaCyc_GHRJ_1055_MONOMER, Dret_1034, MetaCyc_GHRJ_1054_MONOMER, MetaCyc_GHRJ_701_MONOMER, Dret_0778, MetaCyc_GHRJ_791_MONOMER, Dret_0331, MetaCyc_GHRJ_333_MONOMER, Dret_0818, Dret_2132, Dret_2481, Dret_1121, Dret_1283, Dret_1661, Dret_1662, Dret_1036, MetaCyc_GHRJ_91_MONOMER, MetaCyc_GHRJ_521_MONOMER, MetaCyc_GHRJ_1056_MONOMER, MetaCyc_GHRJ_1426_MONOMER, MetaCyc_GHRJ_2179_MONOMER, Dret_1065, Dret_1066, Dret_1067